Citrate cycle (TCA cycle) in Geobacillus thermoleovorans
Subsystem of KBase model GCF_001610955.1, a genome-scale metabolic model of Geobacillus thermoleovorans. It holds 11 reactions and 11 genes.
The model file names no subsystems; reactions are grouped by the subsystem or pathway that their identifiers have in BiGG, VMH, KEGG or MetaCyc, so a group may be only a fragment of its pathway.

1. (S)-malate:NAD+ oxidoreductase (rxn00248_c0), EC 1.1.1.299, 1.1.1.37
   NAD + L-Malate <=> NADH + Oxaloacetate + H+  (cytosol)
   Genes: mdh

2. acetyl-CoA:oxaloacetate C-acetyltransferase (thioester-hydrolysing) (rxn00256_c0), EC 2.3.3.1, 2.3.3.16, 2.3.3.3
   H2O + Acetyl-CoA + Oxaloacetate => CoA + H+ + Citrate  (cytosol)
   Genes: citZ and GT3570_RS09655

3. citrate hydro-lyase (cis-aconitate-forming) (rxn00974_c0), EC 4.2.1.3, 4.2.1.4
   Citrate <=> H2O + cis-Aconitate  (cytosol)
   Genes: acnA

4. isocitrate hydro-lyase (cis-aconitate-forming) (rxn01388_c0), EC 4.2.1.3
   Isocitrate <=> H2O + cis-Aconitate  (cytosol)
   Genes: acnA

5. Succinate:CoA ligase (ADP-forming) (rxn00285_c0), EC 6.2.1.5
   ATP + CoA + Succinate <=> ADP + Phosphate + Succinyl-CoA  (cytosol)
   Genes: sucC and sucD

6. succinyl-CoA:enzyme N6-(dihydrolipoyl)lysine S-succinyltransferase (rxn01872_c0), EC 2.3.1.61
   Succinyl-CoA + Dihydrolipoamide <=> CoA + S-Succinyldihydrolipoamide  (cytosol)
   Genes: odhB

7. 3-Carboxy-1-hydroxypropyl-ThPP:lipoamde (rxn02376_c0), EC 1.2.4.2
   Lipoamide + 3-Carboxy-1-hydroxypropyl-ThPP <=> TPP + S-Succinyldihydrolipoamide  (cytosol)
   Genes: GT3570_RS04820

8. 2-Oxoglutarate:Thiamin diphosphate 2-oxidoreductase(decarboxylating (rxn00441_c0), EC 1.2.4.2
   2-Oxoglutarate + TPP + H+ => CO2 + 3-Carboxy-1-hydroxypropyl-ThPP  (cytosol)
   Genes: GT3570_RS04820

9. (S)-malate hydro-lyase (fumarate-forming) (rxn00799_c0), EC 4.2.1.2
   L-Malate <=> H2O + Fumarate  (cytosol)
   Genes: GT3570_RS02105 or fumC

10. Isocitrate:NADP+ oxidoreductase (decarboxylating) (rxn01387_c0), EC 1.1.1.42
   NADP + Isocitrate <=> NADPH + H+ + Oxalosuccinate  (cytosol)
   Genes: icd

11. oxalosuccinate carboxy-lyase (2-oxoglutarate-forming) (rxn00199_c0), EC 1.1.1.42, 4.1.1.-
   H+ + Oxalosuccinate => CO2 + 2-Oxoglutarate  (cytosol)
   Genes: icd

Genes: icd, GT3570_RS04820, odhB, mdh, sucC, sucD, GT3570_RS02105, fumC, acnA, citZ, GT3570_RS09655